Cardiolipin Biosynthesis CL(16:1(9Z)/20:3(11Z,14Z,17Z)/18:4(6Z,9Z,12Z,15Z)/18:1(9Z)) (SMP0210864)

Organism: Homo sapiens
Category: Metabolite Pathway / Metabolic

Summary:
Cardiolipin (CL) is an important component of the inner mitochondrial membrane where it constitutes about 20% of the total lipid composition. It is essential for the optimal function of numerous enzymes that are involved in mitochondrial energy metabolism (Wikipedia). Cardiolipin biosynthesis occurs mainly in the mitochondria, but there also exists an alternative synthesis route for CDP-diacylglycerol that takes place in the endoplasmic reticulum. This second route may supplement this pathway. All membrane-localized enzymes are coloured dark green in the image. First, dihydroxyacetone phosphate (or glycerone phosphate) from glycolysis is used by the cytosolic enzyme glycerol-3-phosphate dehydrogenase [NAD(+)] to synthesize sn-glycerol 3-phosphate. Second, the mitochondrial outer membrane enzyme glycerol-3-phosphate acyltransferase esterifies an acyl-group to the sn-1 position of sn-glycerol 3-phosphate to form 1-acyl-sn-glycerol 3-phosphate (lysophosphatidic acid or LPA). Third, the enzyme 1-acyl-sn-glycerol-3-phosphate acyltransferase converts LPA into phosphatidic acid (PA or 1,2-diacyl-sn-glycerol 3-phosphate) by esterifying an acyl-group to the sn-2 position of the glycerol backbone. PA is then transferred to the inner mitochondrial membrane to continue cardiolipin synthesis. Fourth, magnesium-dependent phosphatidate cytidylyltransferase catalyzes the conversion of PA into CDP-diacylglycerol. Fifth, CDP-diacylglycerol--glycerol-3-phosphate 3-phosphatidyltransferase synthesizes phosphatidylglycerophosphate (PGP). Sixth, phosphatidylglycerophosphatase and protein-tyrosine phosphatase dephosphorylates PGP to form phosphatidylglycerol (PG). Last, cardiolipin synthase catalyzes the synthesis of cardiolipin by transferring a phosphatidyl group from a second CDP-diacylglycerol to PG. It requires a divalent metal cation cofactor.

Reactions among these elements:
1. Dihydroxyacetone phosphate + NADH => Glycerol 3-phosphate + NAD; catalyst: Glycerol-3-phosphate dehydrogenase [NAD(+)], cytoplasmic (GPD1)

Proteins:
Glycerol-3-phosphate dehydrogenase [NAD(+)], cytoplasmic (GPD1, P21695); 1-Acyl-sn-glycerol-3-phosphate acyltransferase epsilon (AGPAT5, Q9NUQ2); Phosphatidate cytidylyltransferase 2 (CDS2, O95674); CDP-diacylglycerol--glycerol-3-phosphate 3-phosphatidyltransferase, mitochondrial (PGS1, Q32NB8); Phosphatidylglycerophosphatase and protein-tyrosine phosphatase 1 (PTPMT1, Q8WUK0); Cardiolipin synthase (CRLS1, Q9UJA2); Glycerol-3-phosphate acyltransferase

Genes in the diagram:
GPAM

Metabolites:
Coenzyme A; Cytidine monophosphate; Cytidine triphosphate; Dihydroxyacetone phosphate; Eicosatrienoyl-CoA; Glycerol 3-phosphate; Hydrogen Ion; LysoPA(16:1(9Z)/0:0); NAD; NADH; PG(16:0/16:0); Phosphate; Pyrophosphate; Water

References:
PMID 16678169, PMID 21173190, PMID 22409430, PMID 16460752, PMID 24549054, PMID 7772607, PMID 14702039, PMID 17974005